Organism: Bos taurus
Category: Metabolite Pathway / Metabolic
Propagated by homology from SMP0039442

Description:
A triglyceride (TG, triacylglycerol, TAG, or triacylglyceride) is an ester derived from glycerol and three fatty acids. Triglycerides are the main constituents of body fat in humans and other animals, as well as vegetable fat. They are also present in the blood to enable the bidirectional transference of adipose fat and blood glucose from the liver, and are a major component of human skin oils. (Wikipedia) De novo biosynthesis of triglycerides is also known as the phosphatidic acid pathway, and it is mainly associated with the liver and adipose tissue. All membrane-localized enzymes are coloured dark green in the image. First, dihydroxyacetone phosphate (or glycerone phosphate) from glycolysis is used by the cytosolic enzyme glycerol-3-phosphate dehydrogenase [NAD(+)] to synthesize sn-glycerol 3-phosphate. Second, the mitochondrial outer membrane enzyme glycerol-3-phosphate acyltransferase esterifies an acyl-group to the sn-1 position of sn-glycerol 3-phosphate to form 1-acyl-sn-glycerol 3-phosphate (lysophosphatidic acid or LPA). The next three steps are localized to the endoplasmic reticulum membrane. The enzyme 1-acyl-sn-glycerol-3-phosphate acyltransferase converts LPA into phosphatidic acid (1,2-diacyl-sn-glycerol 3-phosphate) by esterifying an acyl-group to the sn-2 position of the glycerol backbone. Next, magnesium-dependent phosphatidate phosphatase catalyzes the conversion of phosphatidic acid into diacylglycerol. Last, the enzyme diacylglycerol O-acyltransferase synthesizes triacylglycerol from diacylglycerol and a fatty acyl-CoA.

Reactions among these elements:
1. Dihydroxyacetone phosphate + NADH => Glycerol 3-phosphate + NAD; catalysed by Glycerol-3-phosphate dehydrogenase [NAD(+)], cytoplasmic (GPD1)
2. Anteisopentacosanoyl-CoA + Glycerol 3-phosphate => Coenzyme A + LysoPA(a-25:0/0:0); catalysed by Glycerol-3-phosphate acyltransferase (GNPAT)
3. LysoPA(a-25:0/0:0) + Isooctadecanoyl-CoA => Coenzyme A + PA(a-25:0/i-18:0); catalysed by 1-Acyl-sn-glycerol-3-phosphate acyltransferase (AGPAT1)
4. PA(a-25:0/i-18:0) + Water => DG(a-25:0/i-18:0/0:0) + Phosphate; catalysed by Phosphatidate phosphatase
5. DG(a-25:0/i-18:0/0:0) + Heneicosanoyl-CoA => TG(a-25:0/i-18:0/21:0) + Coenzyme A; catalysed by Diacylglycerol O-acyltransferase

Proteins:
Glycerol-3-phosphate dehydrogenase [NAD(+)], cytoplasmic (GPD1, Q5EA88)

Metabolites:
Anteisopentacosanoyl-CoA; Coenzyme A; DG(a-25:0/i-18:0/0:0); Dihydroxyacetone phosphate; Glycerol 3-phosphate; Heneicosanoyl-CoA; Hydrogen Ion; Isooctadecanoyl-CoA; LysoPA(a-25:0/0:0); NAD; NADH; PA(a-25:0/i-18:0); Phosphate; TG(a-25:0/i-18:0/21:0); Water

References:
PMID 16305752, PMID 16276094, PMID 11860120, PMID 19393038, PMID 11827942, PMID 12077321

Pathway: De Novo Triacylglycerol Biosynthesis TG(a-25:0/i-18:0/21:0) (SMP0163466)